EL (cumbof/muODE): L-valine biosynthesis
Organism: an organism or community that the file does not name
21 reactions and 4 genes.

1. L-Leucine:2-oxoglutarate aminotransferase, EC 2.6.1.42
   2-Oxoglutarate + L-Leucine ⇌ L-Glutamate + 4MOP  (cytosol)
   Genes: CP001726_1_382
   KEGG R01090; MetaNetX MNXR96229

2. L-Valine:2-oxoglutarate aminotransferase, EC 2.6.1.42
   2-Oxoglutarate + L-Valine ⇌ L-Glutamate + 3-Methyl-2-oxobutanoate  (cytosol)
   Genes: CP001726_1_382
   KEGG R01214; MetaNetX MNXR96230

3. L-Isoleucine:2-oxoglutarate aminotransferase, EC 2.6.1.42
   2-Oxoglutarate + L-Isoleucine ⇌ L-Glutamate + 3MOP  (cytosol)
   Genes: CP001726_1_382
   KEGG R02199; MetaNetX MNXR96228

4. (R)-2,3-Dihydroxy-3-methylbutanoate:NADP+ oxidoreductase (isomerizing), EC 1.1.1.86
   NADP + (2R)-2,3-dihydroxy-3-methylbutanoate ⇌ H+ + NADPH + (2S)-2-hydroxy-2-methyl-3-oxobutanoate  (cytosol)
   Genes: CP001726_1_1871

5. (S)-2-Acetolactate pyruvate-lyase (carboxylating), EC 2.2.1.6
   TPP + (2S)-2-hydroxy-2-methyl-3-oxobutanoate ⇌ Pyruvate + 2-Hydroxyethyl-ThPP  (cytosol)
   Genes: CP001726_1_1873

6. pyruvate:pyruvate acetaldehydetransferase (decarboxylating), EC 2.2.1.6
   2 Pyruvate + H+ → CO2 + ALCTT  (cytosol)
   Genes: CP001726_1_1873
   KEGG R00006; MetaNetX MNXR106335

7. 2-Acetolactate pyruvate-lyase (carboxylating), EC 2.2.1.6
   ALCTT + TPP ⇌ Pyruvate + 2-Hydroxyethyl-ThPP  (cytosol)
   Genes: CP001726_1_1873
   KEGG R03050; MetaNetX MNXR107912

8. pyruvate:thiamin diphosphate acetaldehydetransferase (decarboxylating), EC 2.2.1.6
   Pyruvate + H+ + TPP → CO2 + 2-Hydroxyethyl-ThPP  (cytosol)
   Genes: CP001726_1_1873
   KEGG R00014; MetaNetX MNXR102428

9. (S)-2-Aceto-2-hydroxybutanoate pyruvate-lyase (carboxylating), EC 2.2.1.6
   2-Hydroxyethyl-ThPP + 2-Oxobutyrate ⇌ TPP + 2-Aceto-2-hydroxybutanoate  (cytosol)
   Genes: CP001726_1_1873

10. (S)-2-Aceto-2-hydroxybutanoate:NADP+ oxidoreductase (isomerizing), EC 1.1.1.86
   2-Aceto-2-hydroxybutanoate ⇌ (R)-3-Hydroxy-3-methyl-2-oxopentanoate  (cytosol)
   Genes: CP001726_1_1871

11. (R)-2,3-Dihydroxy-3-methylpentanoate:NADP+ oxidoreductase (isomerizing), EC 1.1.1.86
   NADP + 2,3-Dihydroxy-3-methylvalerate ⇌ H+ + NADPH + (R)-3-Hydroxy-3-methyl-2-oxopentanoate  (cytosol)
   Genes: CP001726_1_1871

12. ketol-acid reductoisomerase (2-Acetolactate), EC 1.1.1.86
   H+ + NADPH + 2-Aceto-2-hydroxybutanoate ⇌ NADP + 2,3-Dihydroxy-3-methylvalerate  (cytosol)
   Genes: CP001726_1_1871

13. (R)-2,3-Dihydroxy-3-methylpentanoate hydro-lyase, EC 4.2.1.9
   2,3-Dihydroxy-3-methylvalerate → H2O + 3MOP  (cytosol)
   Genes: CP001726_1_1874

14. dihydroxy-acid dehydratase (2,3-dihydroxy-3-methylpentanoate), EC 4.2.1.9
   2,3-Dihydroxy-3-methylvalerate → H2O + (R)-2-Oxo-3-methylpentanoate  (cytosol)
   Genes: CP001726_1_1874

15. pyruvate:2-oxobutanoate acetaldehydetransferase (decarboxylating), EC 2.2.1.6
   Pyruvate + H+ + 2-Oxobutyrate → CO2 + 2-Aceto-2-hydroxybutanoate  (cytosol)
   Genes: CP001726_1_1873

16. pyruvate:pyruvate acetaldehydetransferase (decarboxylating), EC 2.2.1.6
   2 Pyruvate + H+ → CO2 + (2S)-2-hydroxy-2-methyl-3-oxobutanoate  (cytosol)
   Genes: CP001726_1_1873

17. (S)-2-Acetolactate methylmutase, EC 1.1.1.86
   (2S)-2-hydroxy-2-methyl-3-oxobutanoate ⇌ 2-Oxo-3-hydroxyisovalerate  (cytosol)
   Genes: CP001726_1_1871

18. (R)-2,3-Dihydroxy-3-methylbutanoate:NADP+ oxidoreductase (isomerizing), EC 1.1.1.86
   NADP + 2,3-Dihydroxy-isovalerate ⇌ H+ + NADPH + 2-Oxo-3-hydroxyisovalerate  (cytosol)
   Genes: CP001726_1_1871

19. 2,3-Dihydroxy-3-methylbutanoate:NADP+ oxidoreductase (isomerizing), EC 1.1.1.86
   ALCTT + H+ + NADPH → NADP + 2,3-Dihydroxy-isovalerate  (cytosol)
   Genes: CP001726_1_1871
   KEGG R03051; MetaNetX MNXR107913

20. 2,3-Dihydroxy-3-methylbutanoate hydro-lyase, EC 4.2.1.9
   2,3-Dihydroxy-isovalerate → H2O + 3-Methyl-2-oxobutanoate  (cytosol)
   Genes: CP001726_1_1874
   KEGG R01209; MetaNetX MNXR106867

21. (R)-2,3-Dihydroxy-3-methylbutanoate hydro-lyase, EC 4.2.1.9
   (2R)-2,3-dihydroxy-3-methylbutanoate → H2O + 3-Methyl-2-oxobutanoate  (cytosol)
   Genes: CP001726_1_1874